Transport, periplasmatic in Bacteroides xylanisolvens SD CC 1b (part 3 of 5)
Subsystem of AGORA2 Bacteroides xylanisolvens SD CC 1b, a genome-scale metabolic model of Bacteroides xylanisolvens SD CC 1b, version 2.01. It holds 907 reactions.

reaction | equation | compartment | EC | gene rule | PMID
DNPZ_M12tex: Donepezil Metabolite M12 diffusion extracellular to periplasm | Donepezil Metabolite M12 [extracellular space] <=> Donepezil Metabolite M12 [periplasm] | several | - | - | -
DNPZ_M12t2pp: Glucuronate transport in via proton symport Donepezil Metabolite M12, periplasmatic | Donepezil Metabolite M12 [periplasm] + H+ [periplasm] => Donepezil Metabolite M12 [cytosol] + H+ [cytosol] | several | - | - | -
DNPZ_M13tex: Donepezil Metabolite M13 diffusion extracellular to periplasm | Donepezil Metabolite M13 [extracellular space] <=> Donepezil Metabolite M13 [periplasm] | several | - | - | -
DNPZ_M13t2pp: Glucuronate transport in via proton symport Donepezil Metabolite M13, periplasmatic | Donepezil Metabolite M13 [periplasm] + H+ [periplasm] => Donepezil Metabolite M13 [cytosol] + H+ [cytosol] | several | - | - | -
DNPZ_M14tex: Donepezil Metabolite M14 diffusion extracellular to periplasm | Donepezil Metabolite M14 [extracellular space] <=> Donepezil Metabolite M14 [periplasm] | several | - | - | -
DNPZ_M14t2pp: Glucuronate transport in via proton symport Donepezil Metabolite M14, periplasmatic | Donepezil Metabolite M14 [periplasm] + H+ [periplasm] => Donepezil Metabolite M14 [cytosol] + H+ [cytosol] | several | - | - | -
DNPZ_M9tepp: beta-glucuronidase reaction product export Donepezil Metabolite M9, periplasmatic | Donepezil Metabolite M9 [cytosol] => Donepezil Metabolite M9 [periplasm] | several | - | - | -
DNPZ_M9tex: Donepezil Metabolite M9 diffusion extracellular to periplasm | Donepezil Metabolite M9 [extracellular space] <=> Donepezil Metabolite M9 [periplasm] | several | - | - | -
DOH_ETR_GLCtex: Etravarine Dihydroxylated Glucuronide diffusion extracellular to periplasm | Etravarine Dihydroxylated Glucuronide [extracellular space] <=> Etravarine Dihydroxylated Glucuronide [periplasm] | several | - | - | -
DOH_ETR_GLCt2pp: Glucuronate transport in via proton symport Etravarine Dihydroxylated Glucuronide, periplasmatic | Etravarine Dihydroxylated Glucuronide [periplasm] + H+ [periplasm] => Etravarine Dihydroxylated Glucuronide [cytosol] + H+ [cytosol] | several | - | - | -
DOH_ETRtepp: beta-glucuronidase reaction product export Etravarine Dihydroxylated (M4  M5  M6), periplasmatic | Etravarine Dihydroxylated (M4, M5, M6) [cytosol] => Etravarine Dihydroxylated (M4, M5, M6) [periplasm] | several | - | - | -
DOH_ETRtex: Etravarine Dihydroxylated (M4, M5, M6) diffusion extracellular to periplasm | Etravarine Dihydroxylated (M4, M5, M6) [extracellular space] <=> Etravarine Dihydroxylated (M4, M5, M6) [periplasm] | several | - | - | -
DOH_VCZ_GLCtex: Dihydroxyvoriconazole Glucuronide diffusion extracellular to periplasm | Dihydroxyvoriconazole Glucuronide [extracellular space] <=> Dihydroxyvoriconazole Glucuronide [periplasm] | several | - | - | -
DOH_VCZ_GLCt2pp: Glucuronate transport in via proton symport Dihydroxyvoriconazole Glucuronide, periplasmatic | Dihydroxyvoriconazole Glucuronide [periplasm] + H+ [periplasm] => Dihydroxyvoriconazole Glucuronide [cytosol] + H+ [cytosol] | several | - | - | -
DOH_VCZtepp: beta-glucuronidase reaction product export Dihydroxyvoriconazole, periplasmatic | Dihydroxyvoriconazole [cytosol] => Dihydroxyvoriconazole [periplasm] | several | - | - | -
DOH_VCZtex: Dihydroxyvoriconazole diffusion extracellular to periplasm | Dihydroxyvoriconazole [extracellular space] <=> Dihydroxyvoriconazole [periplasm] | several | - | - | -
DURItex: Deoxyuridine diffusion extracellular to periplasm | Deoxyuridine [extracellular space] <=> Deoxyuridine [periplasm] | several | - | - | -
DURIt2pp: deoxyuridine transport in via proton symport, periplasmatic | Deoxyuridine [periplasm] + H+ [periplasm] => Deoxyuridine [cytosol] + H+ [cytosol] | several | - | - | -
DXO_GLCtex: Dextrorphan O-Glucuronide diffusion extracellular to periplasm | Dextrorphan O-Glucuronide [extracellular space] <=> Dextrorphan O-Glucuronide [periplasm] | several | - | - | -
DXO_GLCt2pp: Glucuronate transport in via proton symport Dextrorphan O-Glucuronide, periplasmatic | Dextrorphan O-Glucuronide [periplasm] + H+ [periplasm] => Dextrorphan O-Glucuronide [cytosol] + H+ [cytosol] | several | - | - | -
DXOtepp: beta-glucuronidase reaction product export Dextrorphan, periplasmatic | Dextrorphan [cytosol] => Dextrorphan [periplasm] | several | - | - | -
DXOtex: Dextrorphan diffusion extracellular to periplasm | Dextrorphan [extracellular space] <=> Dextrorphan [periplasm] | several | - | - | -
EFV_GLCtex: Efavirenz Glucuronide diffusion extracellular to periplasm | Efavirenz Glucuronide [extracellular space] <=> Efavirenz Glucuronide [periplasm] | several | - | - | -
EFV_GLCt2pp: Glucuronate transport in via proton symport Efavirenz Glucuronide, periplasmatic | Efavirenz Glucuronide [periplasm] + H+ [periplasm] => Efavirenz Glucuronide [cytosol] + H+ [cytosol] | several | - | - | -
EFVtepp: beta-glucuronidase reaction product export Efavirenz, periplasmatic | Efavirenz [cytosol] => Efavirenz [periplasm] | several | - | - | -
EFVtex: Efavirenz diffusion extracellular to periplasm | Efavirenz [extracellular space] <=> Efavirenz [periplasm] | several | - | - | -
ELTR_GLCtex: Eltrombopag Glucuronide (M2) diffusion extracellular to periplasm | Eltrombopag Glucuronide (M2) [extracellular space] <=> Eltrombopag Glucuronide (M2) [periplasm] | several | - | - | -
ELTR_GLCt2pp: Glucuronate transport in via proton symport Eltrombopag Glucuronide (M2), periplasmatic | Eltrombopag Glucuronide (M2) [periplasm] + H+ [periplasm] => Eltrombopag Glucuronide (M2) [cytosol] + H+ [cytosol] | several | - | - | -
ELTR_M3tex: Eltrombopag M3 (Glucuronide Conjugate) diffusion extracellular to periplasm | Eltrombopag M3 (Glucuronide Conjugate) [extracellular space] <=> Eltrombopag M3 (Glucuronide Conjugate) [periplasm] | several | - | - | -
ELTR_M3t2pp: Glucuronate transport in via proton symport Eltrombopag M3 (Glucuronide Conjugate), periplasmatic | Eltrombopag M3 (Glucuronide Conjugate) [periplasm] + H+ [periplasm] => Eltrombopag M3 (Glucuronide Conjugate) [cytosol] + H+ [cytosol] | several | - | - | -
ELTR_M4tex: Eltrombopag M4 (Glucuronide Conjugate) diffusion extracellular to periplasm | Eltrombopag M4 (Glucuronide Conjugate) [extracellular space] <=> Eltrombopag M4 (Glucuronide Conjugate) [periplasm] | several | - | - | -
ELTR_M4t2pp: Glucuronate transport in via proton symport Eltrombopag M4 (Glucuronide Conjugate), periplasmatic | Eltrombopag M4 (Glucuronide Conjugate) [periplasm] + H+ [periplasm] => Eltrombopag M4 (Glucuronide Conjugate) [cytosol] + H+ [cytosol] | several | - | - | -
ELTRtepp: beta-glucuronidase reaction product export Eltrombopag, periplasmatic | Eltrombopag [cytosol] => Eltrombopag [periplasm] | several | - | - | -
ELTRtex: Eltrombopag diffusion extracellular to periplasm | Eltrombopag [extracellular space] <=> Eltrombopag [periplasm] | several | - | - | -
ESTRADIOLGLCtex: 17beta-estradiol 3-glucosiduronic acid diffusion extracellular to periplasm | 17beta-estradiol 3-glucosiduronic acid [extracellular space] <=> 17beta-estradiol 3-glucosiduronic acid [periplasm] | several | - | - | -
ESTRADIOLtepp: beta-glucuronidase reaction product export estradiol, periplasmatic | Estradiol c [cytosol] => Estradiol c [periplasm] | several | - | - | -
ESTRADIOLtex: estradiol diffusion extracellular to periplasm | Estradiol c [extracellular space] <=> Estradiol c [periplasm] | several | - | - | -
ESTRIOLGLCtex: 16-Glucuronide-estriol diffusion extracellular to periplasm | 16-Glucuronide-estriol [extracellular space] <=> 16-Glucuronide-estriol [periplasm] | several | - | - | -
ESTRIOLtepp: beta-glucuronidase reaction product export estriol, periplasmatic | Estriol c [cytosol] => Estriol c [periplasm] | several | - | - | -
ESTRIOLtex: estriol diffusion extracellular to periplasm | Estriol c [extracellular space] <=> Estriol c [periplasm] | several | - | - | -
ESTRONEGLCtex: estrone 3-glucosiduronic acid diffusion extracellular to periplasm | estrone 3-glucosiduronic acid [extracellular space] <=> estrone 3-glucosiduronic acid [periplasm] | several | - | - | -
ESTRONEtex: estrone diffusion extracellular to periplasm | Estrone cytosol [extracellular space] <=> Estrone cytosol [periplasm] | several | - | - | -
ESTRONEtpp: beta-glucuronidase reaction product export estrone, periplasmatic | Estrone cytosol [cytosol] => Estrone cytosol [periplasm] | several | - | - | -
EZTMB_GLCtex: Ezetimibe Glucuronide diffusion extracellular to periplasm | Ezetimibe Glucuronide [extracellular space] <=> Ezetimibe Glucuronide [periplasm] | several | - | - | -
EZTMB_GLCt2pp: Glucuronate transport in via proton symport Ezetimibe Glucuronide, periplasmatic | Ezetimibe Glucuronide [periplasm] + H+ [periplasm] => Ezetimibe Glucuronide [cytosol] + H+ [cytosol] | several | - | - | -
EZTMBtepp: beta-glucuronidase reaction product export Ezetimibe, periplasmatic | Ezetimibe [cytosol] => Ezetimibe [periplasm] | several | - | - | -
EZTMBtex: Ezetimibe diffusion extracellular to periplasm | Ezetimibe [extracellular space] <=> Ezetimibe [periplasm] | several | - | - | -
FE2tex: Fe2+ diffusion extracellular to periplasm | Fe2+ [extracellular space] <=> Fe2+ [periplasm] | several | - | - | -
FE2abcpp: iron (II) transport via ABC system, periplasmatic | ATP [cytosol] + Fe2+ [periplasm] + H2O [cytosol] => ADP [cytosol] + Fe2+ [cytosol] + H+ [cytosol] + phosphate [cytosol] | several | - | - | -
FE3tex: Fe3+ diffusion extracellular to periplasm | Fe3+ [extracellular space] <=> Fe3+ [periplasm] | several | - | - | -
FE3abcpp: iron (III) transport via ABC system, periplasmatic | ATP [cytosol] + Fe3+ [periplasm] + H2O [cytosol] => ADP [cytosol] + Fe3+ [cytosol] + H+ [cytosol] + phosphate [cytosol] | several | 3.6.3.30 | - | -
FORtex: Formate diffusion extracellular to periplasm | Formate [extracellular space] <=> Formate [periplasm] | several | - | - | -
FORtpp: formate transport via diffusion, periplasmatic | Formate [periplasm] <=> Formate [cytosol] | several | - | - | -
FRUtex: D-Fructose diffusion extracellular to periplasm | D-Fructose [extracellular space] <=> D-Fructose [periplasm] | several | - | - | -
FUMtex: Fumarate diffusion extracellular to periplasm | Fumarate [extracellular space] <=> Fumarate [periplasm] | several | - | - | -
FUMt2pp: fumarate irreversible transport via symport, periplasmatic | Fumarate [periplasm] + H+ [periplasm] => Fumarate [cytosol] + H+ [cytosol] | several | - | - | -
FVSGLUCtex: fluvstatin-glucuronide diffusion extracellular to periplasm | fluvstatin-glucuronide [extracellular space] <=> fluvstatin-glucuronide [periplasm] | several | - | - | -
FVSGLUCt2pp: Glucuronate transport in via proton symport fluvstatin-glucuronide, periplasmatic | fluvstatin-glucuronide [periplasm] + H+ [periplasm] => fluvstatin-glucuronide [cytosol] + H+ [cytosol] | several | - | - | -
FVSTETGLUtex: des-isopropyl-dihydro-fluvastatin-tetranor-glucuronide diffusion extracellular to periplasm | des-isopropyl-dihydro-fluvastatin-tetranor-glucuronide [extracellular space] <=> des-isopropyl-dihydro-fluvastatin-tetranor-glucuronide [periplasm] | several | - | - | -
FVSTETGLUt2pp: Glucuronate transport in via proton symport des-isopropyl-dihydro-fluvastatin-tetranor-glucuronide, periplasmatic | des-isopropyl-dihydro-fluvastatin-tetranor-glucuronide [periplasm] + H+ [periplasm] => des-isopropyl-dihydro-fluvastatin-tetranor-glucuronide [cytosol] + H+ [cytosol] | several | - | - | -
FVSTETtepp: beta-glucuronidase reaction product export des-isopropyl-dihydro-fluvastatin-tetranor, periplasmatic | des-isopropyl-dihydro-fluvastatin-tetranor [cytosol] => des-isopropyl-dihydro-fluvastatin-tetranor [periplasm] | several | - | - | -
FVSTETtex: des-isopropyl-dihydro-fluvastatin-tetranor diffusion extracellular to periplasm | des-isopropyl-dihydro-fluvastatin-tetranor [extracellular space] <=> des-isopropyl-dihydro-fluvastatin-tetranor [periplasm] | several | - | - | -
FVStepp: beta-glucuronidase reaction product export fluvastatin, periplasmatic | fluvastatin [cytosol] => fluvastatin [periplasm] | several | - | - | -
FVStex: fluvastatin diffusion extracellular to periplasm | fluvastatin [extracellular space] <=> fluvastatin [periplasm] | several | - | - | -
GALTtex: galactitol diffusion extracellular to periplasm | galactitol [extracellular space] <=> galactitol [periplasm] | several | - | - | -
GALTptspp: Galactitol transport via PEP:Pyr PTS, periplasmatic | galactitol [periplasm] + Phosphoenolpyruvate [cytosol] => Galactitol 1-phosphate [cytosol] + Pyruvate [cytosol] | several | - | - | -
GALURt2rpp: galacturonate transport in via proton symport, periplasmatic | D-Galacturonate [cytosol] + H+ [cytosol] <=> D-Galacturonate [periplasm] + H+ [periplasm] | several | - | - | -
GALURtex: D-Galacturonate diffusion extracellular to periplasm | D-Galacturonate [extracellular space] <=> D-Galacturonate [periplasm] | several | - | - | -
GALtex: D-Galactose diffusion extracellular to periplasm | D-Galactose [extracellular space] <=> D-Galactose [periplasm] | several | - | - | -
GALt1rpp: Galactose Transport (Uniport), periplasmatic | D-Galactose [periplasm] <=> D-Galactose [cytosol] | several | - | - | -
GALt2_2ipp: D-Galactose Transport via Proton Symport, periplasmatic | D-Galactose [periplasm] + 2 H+ [periplasm] => D-Galactose [cytosol] + 2 H+ [cytosol] | several | - | - | -
GBBTNtex: gamma-butyrobetaine diffusion extracellular to periplasm | gamma-butyrobetaine [extracellular space] <=> gamma-butyrobetaine [periplasm] | several | - | - | -
GBBTNabcpp: gbbtn[c] ABC transport, periplasmatic | ATP [cytosol] + gamma-butyrobetaine [periplasm] + H2O [cytosol] => ADP [cytosol] + gamma-butyrobetaine [cytosol] + H+ [cytosol] + phosphate [cytosol] | several | - | - | -
GCALDtex: glycolaldehyde diffusion extracellular to periplasm | glycolaldehyde [extracellular space] <=> glycolaldehyde [periplasm] | several | - | - | -
GCHOLAtex: Glycocholate diffusion extracellular to periplasm | glycocholate [extracellular space] <=> glycocholate [periplasm] | several | - | - | -
GLC3MEACPtex: glucuronide-conjugate of 3-methoxy-acetaminophen diffusion extracellular to periplasm | glucuronide-conjugate of 3-methoxy-acetaminophen [extracellular space] <=> glucuronide-conjugate of 3-methoxy-acetaminophen [periplasm] | several | - | - | -
GLC3MEACPt2pp: Glucuronate transport in via proton symport glucuronide-conjugate of 3-methoxy-acetaminophen, periplasmatic | glucuronide-conjugate of 3-methoxy-acetaminophen [periplasm] + H+ [periplasm] => glucuronide-conjugate of 3-methoxy-acetaminophen [cytosol] + H+ [cytosol] | several | - | - | -
GLCURtex: D-glucuronate diffusion extracellular to periplasm | D-glucuronate [extracellular space] <=> D-glucuronate [periplasm] | several | - | - | -
GLCURt2rpp: glucuronate transport in via proton symport, periplasmatic | D-glucuronate [periplasm] + H+ [periplasm] <=> D-glucuronate [cytosol] + H+ [cytosol] | several | - | - | -
GLC_Dtex: D-glucose diffusion extracellular to periplasm | D-glucose [extracellular space] <=> D-glucose [periplasm] | several | - | - | -
GLCabcpp: D-glucose transport via ABC system, periplasmatic | ATP [cytosol] + D-glucose [periplasm] + H2O [cytosol] => ADP [cytosol] + D-glucose [cytosol] + H+ [cytosol] + phosphate [cytosol] | several | 3.6.3.17 | - | -
GLTMN_GLCtex: Galantamine Glucuronide diffusion extracellular to periplasm | Galantamine Glucuronide [extracellular space] <=> Galantamine Glucuronide [periplasm] | several | - | - | -
GLTMN_GLCt2pp: Glucuronate transport in via proton symport Galantamine Glucuronide, periplasmatic | Galantamine Glucuronide [periplasm] + H+ [periplasm] => Galantamine Glucuronide [cytosol] + H+ [cytosol] | several | - | - | -
GLTMNtepp: beta-glucuronidase reaction product export Galantamine, periplasmatic | Galantamine [cytosol] => Galantamine [periplasm] | several | - | - | -
GLTMNtex: Galantamine diffusion extracellular to periplasm | Galantamine [extracellular space] <=> Galantamine [periplasm] | several | - | - | -
GLU_Ltex: L-glutamate diffusion extracellular to periplasm | L-glutamate [extracellular space] <=> L-glutamate [periplasm] | several | - | - | -
GLUt2rpp: L-glutamate transport via proton symport, reversible, periplasmatic | L-glutamate [periplasm] + H+ [periplasm] <=> L-glutamate [cytosol] + H+ [cytosol] | several | - | - | -
GLYBtex: glycine betaine diffusion extracellular to periplasm | glycine betaine [extracellular space] <=> glycine betaine [periplasm] | several | - | - | -
GLYBabcpp: Glycine betaine transport via ABC system, periplasmatic | ATP [cytosol] + glycine betaine [periplasm] + H2O [cytosol] => ADP [cytosol] + glycine betaine [cytosol] + H+ [cytosol] + phosphate [cytosol] | several | - | - | -
GLYCtex: Glycerol diffusion extracellular to periplasm | Glycerol [extracellular space] <=> Glycerol [periplasm] | several | - | - | -
GLYCtpp: Glycerol Transport via Channel, periplasmatic | Glycerol [cytosol] <=> Glycerol [periplasm] | several | - | - | -
GLYtex: Glycine diffusion extracellular to periplasm | Glycine [extracellular space] <=> Glycine [periplasm] | several | - | - | -
GMFL_GLCtex: Gemfibrozil 1-O-Beta-Glucuronide diffusion extracellular to periplasm | Gemfibrozil 1-O-Beta-Glucuronide [extracellular space] <=> Gemfibrozil 1-O-Beta-Glucuronide [periplasm] | several | - | - | -
GMFL_GLCt2pp: Glucuronate transport in via proton symport Gemfibrozil 1-O-Beta-Glucuronide, periplasmatic | Gemfibrozil 1-O-Beta-Glucuronide [periplasm] + H+ [periplasm] => Gemfibrozil 1-O-Beta-Glucuronide [cytosol] + H+ [cytosol] | several | - | - | -
GMFL_MIII_GLCtex: M3 Glucuronide diffusion extracellular to periplasm | M3 Glucuronide [extracellular space] <=> M3 Glucuronide [periplasm] | several | - | - | -
GMFL_MIII_GLCt2pp: Glucuronate transport in via proton symport M3 Glucuronide, periplasmatic | M3 Glucuronide [periplasm] + H+ [periplasm] => M3 Glucuronide [cytosol] + H+ [cytosol] | several | - | - | -
GMFL_MIIItepp: beta-glucuronidase reaction product export Gemfibrozil M3 (Benzoic Acid Metabolite), periplasmatic | Gemfibrozil M3 (Benzoic Acid Metabolite) [cytosol] => Gemfibrozil M3 (Benzoic Acid Metabolite) [periplasm] | several | - | - | -
GMFL_MIIItex: Gemfibrozil M3 (Benzoic Acid Metabolite) diffusion extracellular to periplasm | Gemfibrozil M3 (Benzoic Acid Metabolite) [extracellular space] <=> Gemfibrozil M3 (Benzoic Acid Metabolite) [periplasm] | several | - | - | -
GMFL_MII_GLCtex: M2 Glucuronide diffusion extracellular to periplasm | M2 Glucuronide [extracellular space] <=> M2 Glucuronide [periplasm] | several | - | - | -
GMFL_MII_GLCt2pp: Glucuronate transport in via proton symport M2 Glucuronide, periplasmatic | M2 Glucuronide [periplasm] + H+ [periplasm] => M2 Glucuronide [cytosol] + H+ [cytosol] | several | - | - | -
GMFL_MIItepp: beta-glucuronidase reaction product export Gemfibrozil M2 (Benzyl Alcohol Metabolite), periplasmatic | Gemfibrozil M2 (Benzyl Alcohol Metabolite) [cytosol] => Gemfibrozil M2 (Benzyl Alcohol Metabolite) [periplasm] | several | - | - | -
GMFL_MIItex: Gemfibrozil M2 (Benzyl Alcohol Metabolite) diffusion extracellular to periplasm | Gemfibrozil M2 (Benzyl Alcohol Metabolite) [extracellular space] <=> Gemfibrozil M2 (Benzyl Alcohol Metabolite) [periplasm] | several | - | - | -
GMFL_MI_GLCtex: M1 Glucuronide diffusion extracellular to periplasm | M1 Glucuronide [extracellular space] <=> M1 Glucuronide [periplasm] | several | - | - | -
GMFL_MI_GLCt2pp: Glucuronate transport in via proton symport M1 Glucuronide, periplasmatic | M1 Glucuronide [periplasm] + H+ [periplasm] => M1 Glucuronide [cytosol] + H+ [cytosol] | several | - | - | -
GMFL_MItepp: beta-glucuronidase reaction product export Gemfibrozil M1 (4-Ring Hydroxylated Metabolite), periplasmatic | Gemfibrozil M1 (4-Ring Hydroxylated Metabolite) [cytosol] => Gemfibrozil M1 (4-Ring Hydroxylated Metabolite) [periplasm] | several | - | - | -
GMFL_MItex: Gemfibrozil M1 (4-Ring Hydroxylated Metabolite) diffusion extracellular to periplasm | Gemfibrozil M1 (4-Ring Hydroxylated Metabolite) [extracellular space] <=> Gemfibrozil M1 (4-Ring Hydroxylated Metabolite) [periplasm] | several | - | - | -
GMFLtepp: beta-glucuronidase reaction product export Gemfibrozil, periplasmatic | Gemfibrozil [cytosol] => Gemfibrozil [periplasm] | several | - | - | -
GMFLtex: Gemfibrozil diffusion extracellular to periplasm | Gemfibrozil [extracellular space] <=> Gemfibrozil [periplasm] | several | - | - | -
GSNtex: Guanosine diffusion extracellular to periplasm | Guanosine [extracellular space] <=> Guanosine [periplasm] | several | - | - | -
GSNt2rpp: Guanosine Transport in via Proton Symport Reversible, periplasmatic | Guanosine [periplasm] + H+ [periplasm] <=> Guanosine [cytosol] + H+ [cytosol] | several | - | - | -
GTACMPtex: glucuronide-thiomethyl-acetaminophen conjugate diffusion extracellular to periplasm | glucuronide-thiomethyl-acetaminophen conjugate [extracellular space] <=> glucuronide-thiomethyl-acetaminophen conjugate [periplasm] | several | - | - | -
GTACMPt2pp: Glucuronate transport in via proton symport glucuronide-thiomethyl-acetaminophen conjugate, periplasmatic | glucuronide-thiomethyl-acetaminophen conjugate [periplasm] + H+ [periplasm] => glucuronide-thiomethyl-acetaminophen conjugate [cytosol] + H+ [cytosol] | several | - | - | -
GUAtex: Guanine diffusion extracellular to periplasm | Guanine [extracellular space] <=> Guanine [periplasm] | several | - | - | -
H2Otex: Water diffusion extracellular to periplasm | H2O [extracellular space] <=> H2O [periplasm] | several | - | - | -
H2Otpp: H2O Transport via Diffusion, periplasmatic | H2O [periplasm] <=> H2O [cytosol] | several | - | - | -
H2Stex: Hydrogen sulfide diffusion extracellular to periplasm | Hydrogen sulfide [extracellular space] <=> Hydrogen sulfide [periplasm] | several | - | - | -
H2Stpp: h2s transport (diffusion), periplasmatic | Hydrogen sulfide [periplasm] <=> Hydrogen sulfide [cytosol] | several | - | - | -
H2tdpp: hydrogen transport, periplasmatic | Hydrogen [cytosol] <=> Hydrogen [periplasm] | several | - | - | -
H2tex: Hydrogen diffusion extracellular to periplasm | Hydrogen [extracellular space] <=> Hydrogen [periplasm] | several | - | - | -
HG2abcpp: Mercury (Hg+2) ABC transporter, periplasmatic | ATP [cytosol] + H2O [cytosol] + Hg2+ [cytosol] => ADP [cytosol] + H+ [cytosol] + Hg2+ [periplasm] + phosphate [cytosol] | several | - | - | -
HG2tex: Hg2+ diffusion extracellular to periplasm | Hg2+ [extracellular space] <=> Hg2+ [periplasm] | several | - | - | -
HIS_Ltex: L-histidine diffusion extracellular to periplasm | L-histidine [extracellular space] <=> L-histidine [periplasm] | several | - | - | -
HISt2rpp: L-histidine reversible transport via proton symport, periplasmatic | H+ [periplasm] + L-histidine [periplasm] <=> H+ [cytosol] + L-histidine [cytosol] | several | - | - | -
HST_37_DIGLCtex: Hesperetin 3,7-Diglucuronide diffusion extracellular to periplasm | Hesperetin 3,7-Diglucuronide [extracellular space] <=> Hesperetin 3,7-Diglucuronide [periplasm] | several | - | - | -
HST_37_DIGLCt2pp: Glucuronate transport in via proton symport Hesperetin 3 7-Diglucuronide, periplasmatic | H+ [periplasm] + Hesperetin 3,7-Diglucuronide [periplasm] => H+ [cytosol] + Hesperetin 3,7-Diglucuronide [cytosol] | several | - | - | -
HST_3GLC_7Stex: Hesperetin 3-O-Glucuronide 7-Sulfate diffusion extracellular to periplasm | Hesperetin 3-O-Glucuronide 7-Sulfate [extracellular space] <=> Hesperetin 3-O-Glucuronide 7-Sulfate [periplasm] | several | - | - | -
HST_3GLC_7St2pp: Glucuronate transport in via proton symport Hesperetin 3-O-Glucuronide 7-Sulfate, periplasmatic | H+ [periplasm] + Hesperetin 3-O-Glucuronide 7-Sulfate [periplasm] => H+ [cytosol] + Hesperetin 3-O-Glucuronide 7-Sulfate [cytosol] | several | - | - | -
HST_3_GLCtex: Hesperetin 3-O-Glucuronide (Aglycone Of Hesperidin) diffusion extracellular to periplasm | Hesperetin 3-O-Glucuronide (Aglycone Of Hesperidin) [extracellular space] <=> Hesperetin 3-O-Glucuronide (Aglycone Of Hesperidin) [periplasm] | several | - | - | -
HST_3_GLCt2pp: Glucuronate transport in via proton symport Hesperetin 3-O-Glucuronide (Aglycone Of Hesperidin), periplasmatic | H+ [periplasm] + Hesperetin 3-O-Glucuronide (Aglycone Of Hesperidin) [periplasm] => H+ [cytosol] + Hesperetin 3-O-Glucuronide (Aglycone Of Hesperidin) [cytosol] | several | - | - | -
HST_3_GLCtepp: beta-glucuronidase reaction product export Hesperetin 3-O-Glucuronide (Aglycone Of Hesperidin), periplasmatic | Hesperetin 3-O-Glucuronide (Aglycone Of Hesperidin) [cytosol] => Hesperetin 3-O-Glucuronide (Aglycone Of Hesperidin) [periplasm] | several | - | - | -
HST_3_Stepp: beta-glucuronidase reaction product export Hesperetin 3-O-Sulfate, periplasmatic | Hesperetin 3-O-Sulfate [cytosol] => Hesperetin 3-O-Sulfate [periplasm] | several | - | - | -
HST_3_Stex: Hesperetin 3-O-Sulfate diffusion extracellular to periplasm | Hesperetin 3-O-Sulfate [extracellular space] <=> Hesperetin 3-O-Sulfate [periplasm] | several | - | - | -
HST_7GLC_3Stex: Hesperetin 7-O-Glucuronide 3-Sulfate diffusion extracellular to periplasm | Hesperetin 7-O-Glucuronide 3-Sulfate [extracellular space] <=> Hesperetin 7-O-Glucuronide 3-Sulfate [periplasm] | several | - | - | -
HST_7GLC_3St2pp: Glucuronate transport in via proton symport Hesperetin 7-O-Glucuronide 3-Sulfate, periplasmatic | H+ [periplasm] + Hesperetin 7-O-Glucuronide 3-Sulfate [periplasm] => H+ [cytosol] + Hesperetin 7-O-Glucuronide 3-Sulfate [cytosol] | several | - | - | -
HST_7_GLCtex: Hesperetin 7-O-Glucuronide (Aglycone Of Hesperidin) diffusion extracellular to periplasm | Hesperetin 7-O-Glucuronide (Aglycone Of Hesperidin) [extracellular space] <=> Hesperetin 7-O-Glucuronide (Aglycone Of Hesperidin) [periplasm] | several | - | - | -
HST_7_GLCt2pp: Glucuronate transport in via proton symport Hesperetin 7-O-Glucuronide (Aglycone Of Hesperidin), periplasmatic | H+ [periplasm] + Hesperetin 7-O-Glucuronide (Aglycone Of Hesperidin) [periplasm] => H+ [cytosol] + Hesperetin 7-O-Glucuronide (Aglycone Of Hesperidin) [cytosol] | several | - | - | -
HST_7_GLCtepp: beta-glucuronidase reaction product export Hesperetin 7-O-Glucuronide (Aglycone Of Hesperidin), periplasmatic | Hesperetin 7-O-Glucuronide (Aglycone Of Hesperidin) [cytosol] => Hesperetin 7-O-Glucuronide (Aglycone Of Hesperidin) [periplasm] | several | - | - | -
HST_7_Stepp: beta-glucuronidase reaction product export Hesperetin 7-O-Sulfate, periplasmatic | Hesperetin 7-O-Sulfate [cytosol] => Hesperetin 7-O-Sulfate [periplasm] | several | - | - | -
HST_7_Stex: Hesperetin 7-O-Sulfate diffusion extracellular to periplasm | Hesperetin 7-O-Sulfate [extracellular space] <=> Hesperetin 7-O-Sulfate [periplasm] | several | - | - | -
HSTtepp: beta-glucuronidase reaction product export Hesperetin, periplasmatic | Hesperetin [cytosol] => Hesperetin [periplasm] | several | - | - | -
HSTtex: Hesperetin diffusion extracellular to periplasm | Hesperetin [extracellular space] <=> Hesperetin [periplasm] | several | - | - | -
HXANtex: Hypoxanthine diffusion extracellular to periplasm | Hypoxanthine [extracellular space] <=> Hypoxanthine [periplasm] | several | - | - | -
Htex: proton diffusion extracellular to periplasm | H+ [extracellular space] <=> H+ [periplasm] | several | - | - | -
IBUPGLUCtex: ibuprofen acyl glucuronide diffusion extracellular to periplasm | ibuprofen acyl glucuronide [extracellular space] <=> ibuprofen acyl glucuronide [periplasm] | several | - | - | -
IBUPGLUCt2pp: Glucuronate transport in via proton symport ibuprofen acyl glucuronide, periplasmatic | H+ [periplasm] + ibuprofen acyl glucuronide [periplasm] => H+ [cytosol] + ibuprofen acyl glucuronide [cytosol] | several | - | - | -
IBUP_Stepp: beta-glucuronidase reaction product export ibuprofen-S, periplasmatic | ibuprofen-S [cytosol] => ibuprofen-S [periplasm] | several | - | - | -
IBUP_Stex: ibuprofen-S diffusion extracellular to periplasm | ibuprofen-S [extracellular space] <=> ibuprofen-S [periplasm] | several | - | - | -
IMN_GLCtex: Indomethacin Glucuronide diffusion extracellular to periplasm | Indomethacin Glucuronide [extracellular space] <=> Indomethacin Glucuronide [periplasm] | several | - | - | -
IMN_GLCt2pp: Glucuronate transport in via proton symport Indomethacin Glucuronide, periplasmatic | H+ [periplasm] + Indomethacin Glucuronide [periplasm] => H+ [cytosol] + Indomethacin Glucuronide [cytosol] | several | - | - | -
IMNtepp: beta-glucuronidase reaction product export Indomethacin, periplasmatic | Indomethacin [cytosol] => Indomethacin [periplasm] | several | - | - | -
IMNtex: Indomethacin diffusion extracellular to periplasm | Indomethacin [extracellular space] <=> Indomethacin [periplasm] | several | - | - | -
INDOLEtex: Indole diffusion extracellular to periplasm | Indole [extracellular space] <=> Indole [periplasm] | several | - | - | -
INDOLEt2rpp: Indole transport via proton symport, reversible, periplasmatic | H+ [periplasm] + Indole [periplasm] <=> H+ [cytosol] + Indole [cytosol] | several | - | - | -
INStex: Inosine diffusion extracellular to periplasm | Inosine [extracellular space] <=> Inosine [periplasm] | several | - | - | -
INSt2pp: Inosine Transport in via Proton Symport, Reversible, periplasmatic | H+ [periplasm] + Inosine [periplasm] <=> H+ [cytosol] + Inosine [cytosol] | several | - | - | -
INV_M1tex: Indanyl Glucuronide M1 diffusion extracellular to periplasm | Indanyl Glucuronide M1 [extracellular space] <=> Indanyl Glucuronide M1 [periplasm] | several | - | - | -
INV_M1t2pp: Glucuronate transport in via proton symport Indanyl Glucuronide M1, periplasmatic | H+ [periplasm] + Indanyl Glucuronide M1 [periplasm] => H+ [cytosol] + Indanyl Glucuronide M1 [cytosol] | several | - | - | -
INVtepp: beta-glucuronidase reaction product export Indinavir, periplasmatic | Indinavir [cytosol] => Indinavir [periplasm] | several | - | - | -
INVtex: Indinavir diffusion extracellular to periplasm | Indinavir [extracellular space] <=> Indinavir [periplasm] | several | - | - | -
ISOBUTtex: Isobutyrate, 2-Methylpropanoate diffusion extracellular to periplasm | Isobutyrate, 2-Methylpropanoate [extracellular space] <=> Isobutyrate, 2-Methylpropanoate [periplasm] | several | - | - | -
ISOBUTt2rpp: Isobutyrate transport via proton symport, periplasmatic | H+ [periplasm] + Isobutyrate, 2-Methylpropanoate [periplasm] <=> H+ [cytosol] + Isobutyrate, 2-Methylpropanoate [cytosol] | several | - | - | -
ISOCAPRtex: Isocaproate diffusion extracellular to periplasm | Isocaproate [extracellular space] <=> Isocaproate [periplasm] | several | - | - | -
ISOCAPRt2rpp: Isocaproate transport via proton symport, periplasmatic | H+ [periplasm] + Isocaproate [periplasm] <=> H+ [cytosol] + Isocaproate [cytosol] | several | - | - | -
ISOSORBIDE_5MN_GLCtex: Isosorbide 5-Mononitrate 2-Beta-D-Glucuronide diffusion extracellular to periplasm | Isosorbide 5-Mononitrate 2-Beta-D-Glucuronide [extracellular space] <=> Isosorbide 5-Mononitrate 2-Beta-D-Glucuronide [periplasm] | several | - | - | -
ISOSORBIDE_5MN_GLCt2pp: Glucuronate transport in via proton symport Isosorbide 5-Mononitrate 2-Beta-D-Glucuronide, periplasmatic | H+ [periplasm] + Isosorbide 5-Mononitrate 2-Beta-D-Glucuronide [periplasm] => H+ [cytosol] + Isosorbide 5-Mononitrate 2-Beta-D-Glucuronide [cytosol] | several | - | - | -
ISOSORBIDE_5MNtepp: beta-glucuronidase reaction product export Isosorbide 5-Mononitrate, periplasmatic | Isosorbide 5-Mononitrate [cytosol] => Isosorbide 5-Mononitrate [periplasm] | several | - | - | -
ISOSORBIDE_5MNtex: Isosorbide 5-Mononitrate  diffusion extracellular to periplasm | Isosorbide 5-Mononitrate [extracellular space] <=> Isosorbide 5-Mononitrate [periplasm] | several | - | - | -
ISOVALtex: Isovalerate, 3-Methylbutanoate diffusion extracellular to periplasm | Isovalerate, 3-Methylbutanoate [extracellular space] <=> Isovalerate, 3-Methylbutanoate [periplasm] | several | - | - | -
ISOVALt2rpp: Isovalerate transport via proton symport, periplasmatic | H+ [periplasm] + Isovalerate, 3-Methylbutanoate [periplasm] <=> H+ [cytosol] + Isovalerate, 3-Methylbutanoate [cytosol] | several | - | - | -
KPROFEN_GLCtex: Ketoprofen Glucuronide diffusion extracellular to periplasm | Ketoprofen Glucuronide [extracellular space] <=> Ketoprofen Glucuronide [periplasm] | several | - | - | -
KPROFEN_GLCt2pp: Glucuronate transport in via proton symport Ketoprofen Glucuronide, periplasmatic | H+ [periplasm] + Ketoprofen Glucuronide [periplasm] => H+ [cytosol] + Ketoprofen Glucuronide [cytosol] | several | - | - | -
KPROFENtepp: beta-glucuronidase reaction product export Ketoprofen (2-(3-Benzoylphenyl)Propionic Acid), periplasmatic | Ketoprofen (2-(3-Benzoylphenyl)Propionic Acid) [cytosol] => Ketoprofen (2-(3-Benzoylphenyl)Propionic Acid) [periplasm] | several | - | - | -
KPROFENtex: Ketoprofen (2-(3-Benzoylphenyl)Propionic Acid) diffusion extracellular to periplasm | Ketoprofen (2-(3-Benzoylphenyl)Propionic Acid) [extracellular space] <=> Ketoprofen (2-(3-Benzoylphenyl)Propionic Acid) [periplasm] | several | - | - | -
LACTLtex: Lactulose diffusion extracellular to periplasm | Lactulose [extracellular space] <=> Lactulose [periplasm] | several | - | - | -
LACTLtpp: Lactulose transport via proton symport, periplasmatic | H+ [periplasm] + Lactulose [periplasm] <=> H+ [cytosol] + Lactulose [cytosol] | several | - | - | -
LAC_Dtex: D-lactate diffusion extracellular to periplasm | D-lactate [extracellular space] <=> D-lactate [periplasm] | several | - | - | -
D_LACt2pp: D-Lactate Transport via Proton Symport, periplasmatic | H+ [periplasm] + D-lactate [periplasm] <=> H+ [cytosol] + D-lactate [cytosol] | several | - | - | -
LAC_Ltex: L-lactate diffusion extracellular to periplasm | L-lactate [extracellular space] <=> L-lactate [periplasm] | several | - | - | -
L_LACt2rpp: L-Lactate Reversible Transport via Proton Symport, periplasmatic | H+ [periplasm] + L-lactate [periplasm] <=> H+ [cytosol] + L-lactate [cytosol] | several | - | - | -
LCTStex: Lactose diffusion extracellular to periplasm | Lactose [extracellular space] <=> Lactose [periplasm] | several | - | - | -
LCTSabcpp: lactose transport via ABC system (import), periplasmatic | ATP [cytosol] + H2O [cytosol] + Lactose [periplasm] => ADP [cytosol] + H+ [cytosol] + Lactose [cytosol] + phosphate [cytosol] | several | - | - | -
LEU_Ltex: L-leucine diffusion extracellular to periplasm | L-leucine [extracellular space] <=> L-leucine [periplasm] | several | - | - | -
LEUt2rpp: L-leucine reversible transport via proton symport, periplasmatic | H+ [periplasm] + L-leucine [periplasm] <=> H+ [cytosol] + L-leucine [cytosol] | several | - | - | -
LST4EXPtepp: beta-glucuronidase reaction product export Losartan-E3174/ losartan-M6, periplasmatic | Losartan-E3174/ losartan-M6 [cytosol] => Losartan-E3174/ losartan-M6 [periplasm] | several | - | - | -
LST4EXPtex: Losartan-E3174/ losartan-M6 diffusion extracellular to periplasm | Losartan-E3174/ losartan-M6 [extracellular space] <=> Losartan-E3174/ losartan-M6 [periplasm] | several | - | - | -